EMBL GEMs Bartonella bacilliformis Ver097: Glycerophospholipid metabolism
Organism: Bartonella bacilliformis Ver097
107 reactions and 11 genes.
The model file names no subsystems; reactions are grouped by the subsystem or pathway that their identifiers have in BiGG, VMH, KEGG or MetaCyc, so a group may be only a fragment of its pathway.

1. Acyl-(acyl carrier protein):phosphate acyltransferase (C12:0)
   Dodecanoyl-ACP (n-C12:0ACP) + H+ + Phosphate -> Acyl carrier protein + Dodecanoly-phosphate (n-C12:0)  (cytosol)
   Genes: WP_041849514.1 or (WP_041849370.1 and WP_041849514.1)

2. Acyl-phosphate:glycerol-3-phosphate acyltransferase (C12:0)
   Dodecanoly-phosphate (n-C12:0) + Glycerol 3-phosphate -> 1-dodecanoyl-sn-glycerol 3-phosphate + H+ + Phosphate  (cytosol)
   Genes: WP_041849650.1

3. 1-tetradecanoyl-sn-glycerol 3-phosphate O-acyltransferase (n-C12:0), EC 2.3.1.51
   1-dodecanoyl-sn-glycerol 3-phosphate + Dodecanoyl-ACP (n-C12:0ACP) -> Acyl carrier protein + 1,2-didodecanoyl-sn-glycerol 3-phosphate  (cytosol)

4. CDP-diacylglycerol synthetase (n-C12:0), EC 2.7.7.41
   CTP + H+ + 1,2-didodecanoyl-sn-glycerol 3-phosphate -> CDP-1,2-didodecanoylglycerol + Diphosphate  (cytosol)
   Genes: WP_041849507.1

5. Phosphatidylglycerol synthase (n-C12:0), EC 2.7.8.5
   CDP-1,2-didodecanoylglycerol + Glycerol 3-phosphate -> CMP + H+ + Phosphatidylglycerophosphate (didodecanoyl, n-C12:0)  (cytosol)
   Genes: WP_041849503.1

6. Acyl-(acyl carrier protein):phosphate acyltransferase (C14:0)
   H+ + Myristoyl-ACP (n-C14:0ACP) + Phosphate -> Acyl carrier protein + Tetradecanoyl-phosphate (n-C14:0)  (cytosol)
   Genes: WP_041849514.1 or (WP_041849370.1 and WP_041849514.1)

7. Acyl-phosphate:glycerol-3-phosphate acyltransferase (C14:0)
   Glycerol 3-phosphate + Tetradecanoyl-phosphate (n-C14:0) -> 1-tetradecanoyl-sn-glycerol 3-phosphate + H+ + Phosphate  (cytosol)
   Genes: WP_041849650.1

8. 1-tetradecanoyl-sn-glycerol 3-phosphate O-acyltransferase (n-C14:0), EC 2.3.1.51
   1-tetradecanoyl-sn-glycerol 3-phosphate + Myristoyl-ACP (n-C14:0ACP) -> Acyl carrier protein + 1,2-ditetradecanoyl-sn-glycerol 3-phosphate  (cytosol)

9. CDP-diacylglycerol synthetase (n-C14:0), EC 2.7.7.41
   CTP + H+ + 1,2-ditetradecanoyl-sn-glycerol 3-phosphate -> CDP-1,2-ditetradecanoylglycerol + Diphosphate  (cytosol)
   Genes: WP_041849507.1

10. Phosphatidylglycerol synthase (n-C14:0)
   CDP-1,2-ditetradecanoylglycerol + Glycerol 3-phosphate -> CMP + H+ + Phosphatidylglycerophosphate (ditetradecanoyl, n-C14:0)  (cytosol)
   Genes: WP_041849503.1

11. Phosphatidylglycerol phosphate phosphatase (n-C14:0)
   H2O + Phosphatidylglycerophosphate (ditetradecanoyl, n-C14:0) -> Phosphatidylglycerol (ditetradecanoyl, n-C14:0) + Phosphate  (cytosol)

12. Phosphatidylserine syntase (n-C14:0)
   CDP-1,2-ditetradecanoylglycerol + L-Serine -> CMP + H+ + Phosphatidylserine (ditetradecanoyl, n-C14:0)  (cytosol)

13. Phosphatidylserine decarboxylase (n-C14:0)
   H+ + Phosphatidylserine (ditetradecanoyl, n-C14:0) -> CO2 + Phosphatidylethanolamine (ditetradecanoyl, n-C14:0)  (cytosol)
   Genes: WP_041849356.1

14. Acyl-(acyl carrier protein):phosphate acyltransferase (C14:1)
   H+ + Phosphate + Cis-tetradec-7-enoyl-[acyl-carrier protein] (n-C14:1) -> Acyl carrier protein + Tetradecanoyl-phosphate (n-C14:1)  (cytosol)
   Genes: WP_041849514.1 or (WP_041849370.1 and WP_041849514.1)

15. Acylphosphatase (C14:1)
   H2O + Tetradecanoyl-phosphate (n-C14:1) -> 2 H+ + Phosphate + Tetradecenoate (n-C14:1)  (cytosol)

16. Acyl-(acyl carrier protein):phosphate acyltransferase (C16:0)
   H+ + Palmitoyl-ACP (n-C16:0ACP) + Phosphate -> Acyl carrier protein + Hexadecanoyl-phosphate (n-C16:0)  (cytosol)
   Genes: WP_041849514.1 or (WP_041849370.1 and WP_041849514.1)

17. Acyl-phosphate:glycerol-3-phosphate acyltransferase (C16:0)
   Glycerol 3-phosphate + Hexadecanoyl-phosphate (n-C16:0) -> 1-hexadecanoyl-sn-glycerol 3-phosphate + H+ + Phosphate  (cytosol)
   Genes: WP_041849650.1

18. 1-hexadecanoyl-sn-glycerol 3-phosphate O-acyltransferase (n-C16:0), EC 2.3.1.51
   1-hexadecanoyl-sn-glycerol 3-phosphate + Palmitoyl-ACP (n-C16:0ACP) -> Acyl carrier protein + 1,2-dihexadecanoyl-sn-glycerol 3-phosphate  (cytosol)
   Genes: WP_041849045.1

19. CDP-diacylglycerol synthetase (n-C16:0), EC 2.7.7.41
   CTP + H+ + 1,2-dihexadecanoyl-sn-glycerol 3-phosphate -> CDP-1,2-dihexadecanoylglycerol + Diphosphate  (cytosol)
   Genes: WP_041849507.1

20. CDPPT160
   CDP-1,2-dihexadecanoylglycerol + Myo-Inositol -> CMP + H+ + Phosphatidyl 1D myo inositol  (cytosol)

21. Phosphatidylglycerol synthase (n-C16:0), EC 2.7.8.5
   CDP-1,2-dihexadecanoylglycerol + Glycerol 3-phosphate -> CMP + H+ + Phosphatidylglycerophosphate (dihexadecanoyl, n-C16:0)  (cytosol)
   Genes: WP_041849503.1

22. Phosphatidylglycerol phosphate phosphatase (n-C16:0), EC 3.1.3.27
   H2O + Phosphatidylglycerophosphate (dihexadecanoyl, n-C16:0) -> Phosphatidylglycerol (dihexadecanoyl, n-C16:0) + Phosphate  (cytosol)

23. Phosphatidylserine syntase (n-C16:0), EC 2.7.8.8
   CDP-1,2-dihexadecanoylglycerol + L-Serine -> CMP + H+ + Phosphatidylserine (dihexadecanoyl, n-C16:0)  (cytosol)
   Genes: WP_041849357.1

24. Phosphatidylserine decarboxylase (n-C16:0), EC 4.1.1.65
   H+ + Phosphatidylserine (dihexadecanoyl, n-C16:0) -> CO2 + Phosphatidylethanolamine (dihexadecanoyl, n-C16:0)  (cytosol)
   Genes: WP_041849356.1

25. Acyl-(acyl carrier protein):phosphate acyltransferase (C16:1)
   H+ + Cis-hexadec-9-enoyl-[acyl-carrier protein] (n-C16:1) + Phosphate -> Acyl carrier protein + Hexadecanoyl-phosphate (n-C16:1)  (cytosol)
   Genes: WP_041849514.1 or (WP_041849370.1 and WP_041849514.1)

26. Acyl-phosphate:glycerol-3-phosphate acyltransferase (C16:1)
   Glycerol 3-phosphate + Hexadecanoyl-phosphate (n-C16:1) -> 1-hexadec-9-enoyl-sn-glycerol 3-phosphate + H+ + Phosphate  (cytosol)
   Genes: WP_041849650.1

27. 1-hexadec-7-enoyl-sn-glycerol 3-phosphate O-acyltransferase (n-C16:1), EC 2.3.1.51
   1-hexadec-9-enoyl-sn-glycerol 3-phosphate + Cis-hexadec-9-enoyl-[acyl-carrier protein] (n-C16:1) -> Acyl carrier protein + 1,2-dihexadec-9-enoyl-sn-glycerol 3-phosphate  (cytosol)

28. CDP-diacylglycerol synthetase (n-C16:1), EC 2.7.7.41
   CTP + H+ + 1,2-dihexadec-9-enoyl-sn-glycerol 3-phosphate -> CDP-1,2-dihexadec-9-enoylglycerol + Diphosphate  (cytosol)
   Genes: WP_041849507.1

29. Phosphatidylglycerol synthase (n-C16:1), EC 2.7.8.5
   CDP-1,2-dihexadec-9-enoylglycerol + Glycerol 3-phosphate -> CMP + H+ + Phosphatidylglycerophosphate (dihexadec-9-enoyl, n-C16:1)  (cytosol)
   Genes: WP_041849503.1

30. Phosphatidylglycerol phosphate phosphatase (n-C16:1), EC 3.1.3.27
   H2O + Phosphatidylglycerophosphate (dihexadec-9-enoyl, n-C16:1) -> Phosphatidylglycerol (dihexadec-9-enoyl, n-C16:1) + Phosphate  (cytosol)

31. Phosphatidylserine syntase (n-C16:1), EC 2.7.8.8
   CDP-1,2-dihexadec-9-enoylglycerol + L-Serine -> CMP + H+ + Phosphatidylserine (dihexadec-9-enoyl, n-C16:1)  (cytosol)

32. Phosphatidylserine decarboxylase (n-C16:1), EC 4.1.1.65
   H+ + Phosphatidylserine (dihexadec-9-enoyl, n-C16:1) -> CO2 + Phosphatidylethanolamine (dihexadec-9enoyl, n-C16:1)  (cytosol)
   Genes: WP_041849356.1

33. Acyl-(acyl carrier protein):phosphate acyltransferase (C18:0)
   H+ + Octadecanoyl-ACP (n-C18:0ACP) + Phosphate -> Acyl carrier protein + Octadecanoyl-phosphate (n-C18:0)  (cytosol)
   Genes: WP_041849514.1 or (WP_041849370.1 and WP_041849514.1)

34. Acyl-phosphate:glycerol-3-phosphate acyltransferase (C18:0)
   Glycerol 3-phosphate + Octadecanoyl-phosphate (n-C18:0) -> 1-octadecanoyl-sn-glycerol 3-phosphate + H+ + Phosphate  (cytosol)
   Genes: WP_041849650.1

35. 1-octadecanoyl-sn-glycerol 3-phosphate O-acyltransferase (n-C18:0), EC 2.3.1.51
   1-octadecanoyl-sn-glycerol 3-phosphate + Octadecanoyl-ACP (n-C18:0ACP) -> Acyl carrier protein + 1,2-dioctadecanoyl-sn-glycerol 3-phosphate  (cytosol)

36. CDP-diacylglycerol synthetase (n-C18:0), EC 2.7.7.41
   CTP + H+ + 1,2-dioctadecanoyl-sn-glycerol 3-phosphate -> CDP-1,2-dioctadecanoylglycerol + Diphosphate  (cytosol)
   Genes: WP_041849507.1

37. Phosphatidylglycerol synthase (n-C18:0), EC 2.7.8.5
   CDP-1,2-dioctadecanoylglycerol + Glycerol 3-phosphate -> CMP + H+ + Phosphatidylglycerophosphate (dioctadecanoyl, n-C18:0)  (cytosol)
   Genes: WP_041849503.1

38. Phosphatidylglycerol phosphate phosphatase (n-C18:0), EC 3.1.3.27
   H2O + Phosphatidylglycerophosphate (dioctadecanoyl, n-C18:0) -> Phosphatidylglycerol (dioctadecanoyl, n-C18:0) + Phosphate  (cytosol)

39. Phosphatidylserine syntase (n-C18:0), EC 2.7.8.8
   CDP-1,2-dioctadecanoylglycerol + L-Serine -> CMP + H+ + Phosphatidylserine (dioctadecanoyl, n-C18:0)  (cytosol)
   Genes: WP_041849357.1

40. Phosphatidylserine decarboxylase (n-C18:0), EC 4.1.1.65
   H+ + Phosphatidylserine (dioctadecanoyl, n-C18:0) -> CO2 + Phosphatidylethanolamine (dioctadecanoyl, n-C18:0)  (cytosol)
   Genes: WP_041849356.1

41. Acyl-(acyl carrier protein):phosphate acyltransferase (C18:1)
   H+ + Cis-octadec-11-enoyl-[acyl-carrier protein] (n-C18:1) + Phosphate -> Acyl carrier protein + Octadecanoyl-phosphate (n-C18:1)  (cytosol)
   Genes: WP_041849514.1 or (WP_041849370.1 and WP_041849514.1)

42. Acyl-phosphate:glycerol-3-phosphate acyltransferase (C18:1)
   Glycerol 3-phosphate + Octadecanoyl-phosphate (n-C18:1) -> 1-octadec-11-enoyl-sn-glycerol 3-phosphate + H+ + Phosphate  (cytosol)
   Genes: WP_041849650.1

43. 1-octadec-7-enoyl-sn-glycerol 3-phosphate O-acyltransferase (n-C18:1), EC 2.3.1.51
   1-octadec-11-enoyl-sn-glycerol 3-phosphate + Cis-octadec-11-enoyl-[acyl-carrier protein] (n-C18:1) -> Acyl carrier protein + 1,2-dioctadec-11-enoyl-sn-glycerol 3-phosphate  (cytosol)

44. CDP-diacylglycerol synthetase (n-C18:1), EC 2.7.7.41
   CTP + H+ + 1,2-dioctadec-11-enoyl-sn-glycerol 3-phosphate -> CDP-1,2-dioctadec-11-enoylglycerol + Diphosphate  (cytosol)
   Genes: WP_041849507.1

45. Phosphatidylglycerol synthase (n-C18:1), EC 2.7.8.5
   CDP-1,2-dioctadec-11-enoylglycerol + Glycerol 3-phosphate -> CMP + H+ + Phosphatidylglycerophosphate (dioctadec-11-enoyl, n-C18:1)  (cytosol)
   Genes: WP_041849503.1

46. Phosphatidylglycerol phosphate phosphatase (n-C18:1), EC 3.1.3.27
   H2O + Phosphatidylglycerophosphate (dioctadec-11-enoyl, n-C18:1) -> Phosphatidylglycerol (dioctadec-11-enoyl, n-C18:1) + Phosphate  (cytosol)

47. Phosphatidylserine syntase (n-C18:1), EC 2.7.8.8
   CDP-1,2-dioctadec-11-enoylglycerol + L-Serine -> CMP + H+ + Phosphatidylserine (dioctadec-11-enoyl, n-C18:1)  (cytosol)

48. Phosphatidylserine decarboxylase (n-C18:1), EC 4.1.1.65
   H+ + Phosphatidylserine (dioctadec-11-enoyl, n-C18:1) -> CO2 + Phosphatidylethanolamine (dioctadec-11-enoyl, n-C18:1)  (cytosol)
   Genes: WP_041849356.1

49. Acylphosphatase (C18:1)
   H2O + Octadecanoyl-phosphate (n-C18:1) -> 2 H+ + Octadecenoate (n-C18:1) + Phosphate  (cytosol)

50. Diacylglycerol kinase (n-C14:0)
   1,2-Diacyl-sn-glycerol (ditetradecanoyl, n-C14:0) + ATP -> ADP + H+ + 1,2-ditetradecanoyl-sn-glycerol 3-phosphate  (cytosol)

51. Diacylglycerol kinase (n-C14:1)
   1,2-Diacyl-sn-glycerol (ditetradec-7-enoyl, n-C14:1) + ATP -> ADP + H+ + 1,2-ditetradec-7-enoyl-sn-glycerol 3-phosphate  (cytosol)

52. CDP-diacylglycerol synthetase (n-C14:1), EC 2.7.7.41
   CTP + H+ + 1,2-ditetradec-7-enoyl-sn-glycerol 3-phosphate -> CDP-1,2-ditetradec-7-enoylglycerol + Diphosphate  (cytosol)
   Genes: WP_041849507.1

53. Phosphatidylglycerol synthase (n-C14:1)
   CDP-1,2-ditetradec-7-enoylglycerol + Glycerol 3-phosphate -> CMP + H+ + Phosphatidylglycerophosphate (ditetradec-7-enoyl, n-C14:1)  (cytosol)
   Genes: WP_041849503.1

54. Phosphatidylglycerol phosphate phosphatase (n-C14:1)
   H2O + Phosphatidylglycerophosphate (ditetradec-7-enoyl, n-C14:1) -> Phosphatidylglycerol (ditetradec-7-enoyl, n-C14:1) + Phosphate  (cytosol)

55. Diacylglycerol kinase (n-C16:0), EC 2.7.1.107
   1,2-Diacyl-sn-glycerol (dihexadecanoyl, n-C16:0) + ATP -> ADP + H+ + 1,2-dihexadecanoyl-sn-glycerol 3-phosphate  (cytosol)

56. Diacylglycerol kinase (n-C16:1)
   1,2-Diacyl-sn-glycerol (dihexadec-9-enoyl, n-C16:1) + ATP -> ADP + H+ + 1,2-dihexadec-9-enoyl-sn-glycerol 3-phosphate  (cytosol)

57. Diacylglycerol kinase (n-C18:0)
   1,2-Diacyl-sn-glycerol (dioctadecanoyl, n-C18:0) + ATP -> ADP + H+ + 1,2-dioctadecanoyl-sn-glycerol 3-phosphate  (cytosol)

58. Diacylglycerol kinase (n-C18:1)
   1,2-Diacyl-sn-glycerol (dioctadec-11-enoyl, n-C18:1) + ATP -> ADP + H+ + 1,2-dioctadec-11-enoyl-sn-glycerol 3-phosphate  (cytosol)

59. Glycerophosphodiester phosphodiesterase (Glycerophosphocholine), EC 3.1.4.46
   Sn-Glycero-3-phosphocholine + H2O -> Choline + Glycerol 3-phosphate + H+  (cytosol)
   Genes: WP_041849237.1

60. Glycerol-3-phosphate dehydrogenase (NAD), EC 1.1.1.94
   Glycerol 3-phosphate + NAD+ <-> Dihydroxyacetone phosphate + H+ + NADH  (cytosol)
   Genes: WP_041848848.1

61. Glycerophosphodiester phosphodiesterase (Glycerophosphoserine), EC 3.1.4.46
   Glycerophosphoserine + H2O -> Glycerol 3-phosphate + H+ + L-Serine  (cytosol)
   Genes: WP_041849237.1

62. Glycerophosphodiester phosphodiesterase (Glycerophosphoglycerol), EC 3.1.4.46
   Glycerophosphoglycerol + H2O -> Glycerol + Glycerol 3-phosphate + H+  (cytosol)
   Genes: WP_041849237.1

63. Glycerophosphodiester phosphodiesterase (Glycerophosphoinositol), EC 3.1.4.44
   Sn-Glycero-3-phospho-1-inositol + H2O -> Glycerol 3-phosphate + H+ + Myo-Inositol  (cytosol)
   Genes: WP_041849237.1

64. Lysophospholipase L2 (2-acylglycerophosphotidate, n-C12:0), EC 3.1.1.5
   2-dodecanoyl-sn-glycerol 3-phosphate + H2O -> Dodecanoate (n-C12:0) + Glycerol 3-phosphate + 2 H+  (cytosol)

65. 2-acyl-glycerophospho-ethanolamine acyltransferase (n-C12:0)
   2-Acyl-sn-glycero-3-phosphoethanolamine (n-C12:0) + ATP + Dodecanoate (n-C12:0) -> AMP + Phosphatidylethanolamine (didodecanoyl, n-C12:0) + Diphosphate  (cytosol)

66. 2-acyl-glycerophospho-glycerol acyltransferase (n-C12:0)
   2-Acyl-sn-glycero-3-phosphoglycerol (n-C12:0) + ATP + Dodecanoate (n-C12:0) -> AMP + Phosphatidylglycerol (didodecanoyl, n-C12:0) + Diphosphate  (cytosol)

67. Lysophospholipase L2 (2-acylglycerophosphotidate, n-C16:1)
   2-hexadec-9-enoyl-sn-glycerol 3-phosphate + H2O -> Glycerol 3-phosphate + 2 H+ + Hexadecenoate (n-C16:1)  (cytosol)

68. Lysophospholipase L2 (2-acylglycerophosphoethanolamine, n-C16:0), EC 3.1.1.5
   2-Acyl-sn-glycero-3-phosphoethanolamine (n-C16:0) + H2O -> Sn-Glycero-3-phosphoethanolamine + H+ + Hexadecanoate (n-C16:0)  (cytosol)

69. Glycerophosphodiester phosphodiesterase (Glycerophosphoethanolamine), EC 3.1.4.46
   Sn-Glycero-3-phosphoethanolamine + H2O -> Ethanolamine + Glycerol 3-phosphate + H+  (cytosol)
   Genes: WP_041849237.1

70. Phosphatidylglycerol phosphate phosphatase (periplasm, n-C14:0), EC 3.1.3.27
   H2O + Phosphatidylglycerophosphate (didodecanoyl, n-C12:0) -> Phosphatidylglycerol (didodecanoyl, n-C12:0) + Phosphate  (periplasm)

71. Cardiolipin synthase (periplasmic, n-C12:0)
   2 Phosphatidylglycerol (didodecanoyl, n-C12:0) <-> Cardiolipin (tetradodecanoyl, n-C12:0) + Glycerol  (periplasm)
   Genes: WP_041849233.1

72. Cardiolipin hydrolase (periplasm, n-C12:0)
   Cardiolipin (tetradodecanoyl, n-C12:0) + H2O -> H+ + 1,2-didodecanoyl-sn-glycerol 3-phosphate + Phosphatidylglycerol (didodecanoyl, n-C12:0)  (periplasm)

73. Phospholipase A1 (phosphatidate, n-C12:0) (periplasm), EC 3.1.1.32
   H2O + 1,2-didodecanoyl-sn-glycerol 3-phosphate -> 2-dodecanoyl-sn-glycerol 3-phosphate + Dodecanoate (n-C12:0)  (periplasm)

74. Phospholipase A1 (phosphatidylglycerol, n-C12:0) (periplasm)
   H2O + Phosphatidylglycerol (didodecanoyl, n-C12:0) -> 2-Acyl-sn-glycero-3-phosphoglycerol (n-C12:0) + Dodecanoate (n-C12:0) + H+  (periplasm)

75. Cardiolipin synthase (periplasmic, n-C14:0)
   2 Phosphatidylglycerol (ditetradecanoyl, n-C14:0) <-> Cardiolipin (tetratetradecanoyl, n-C14:0) + Glycerol  (periplasm)
   Genes: WP_041849233.1

76. Cardiolipin hydrolase (periplasm, n-C14:0)
   Cardiolipin (tetratetradecanoyl, n-C14:0) + H2O -> H+ + 1,2-ditetradecanoyl-sn-glycerol 3-phosphate + Phosphatidylglycerol (ditetradecanoyl, n-C14:0)  (periplasm)

77. Phosphatidate phosphatase (periplasmic, n-C14:0)
   H2O + 1,2-ditetradecanoyl-sn-glycerol 3-phosphate -> 1,2-Diacyl-sn-glycerol (ditetradecanoyl, n-C14:0) + Phosphate  (periplasm)

78. Cardiolipin synthase (periplasmic, n-C14:1)
   2 Phosphatidylglycerol (ditetradec-7-enoyl, n-C14:1) <-> Cardiolipin (tetratetradec-7-enoyl, n-C14:1) + Glycerol  (periplasm)
   Genes: WP_041849233.1

79. Cardiolipin hydrolase (periplasm, n-C14:1)
   Cardiolipin (tetratetradec-7-enoyl, n-C14:1) + H2O -> H+ + 1,2-ditetradec-7-enoyl-sn-glycerol 3-phosphate + Phosphatidylglycerol (ditetradec-7-enoyl, n-C14:1)  (periplasm)

80. Phosphatidate phosphatase (periplasmic, n-C14:1)
   H2O + 1,2-ditetradec-7-enoyl-sn-glycerol 3-phosphate -> 1,2-Diacyl-sn-glycerol (ditetradec-7-enoyl, n-C14:1) + Phosphate  (periplasm)

81. Cardiolipin synthase (periplasmic, n-C16:0)
   2 Phosphatidylglycerol (dihexadecanoyl, n-C16:0) <-> Cardiolipin (tetrahexadecanoyl, n-C16:0) + Glycerol  (periplasm)
   Genes: WP_041849233.1

82. Cardiolipin hydrolase (periplasm, n-C16:0)
   Cardiolipin (tetrahexadecanoyl, n-C16:0) + H2O -> H+ + 1,2-dihexadecanoyl-sn-glycerol 3-phosphate + Phosphatidylglycerol (dihexadecanoyl, n-C16:0)  (periplasm)

83. Phosphatidate phosphatase (periplasmic, n-C16:0), EC 3.1.3.4
   H2O + 1,2-dihexadecanoyl-sn-glycerol 3-phosphate -> 1,2-Diacyl-sn-glycerol (dihexadecanoyl, n-C16:0) + Phosphate  (periplasm)

84. Cardiolipin synthase (periplasmic, n-C16:1)
   2 Phosphatidylglycerol (dihexadec-9-enoyl, n-C16:1) <-> Cardiolipin (tetrahexadec-9-enoyl, n-C16:1) + Glycerol  (periplasm)
   Genes: WP_041849233.1

85. Cardiolipin hydrolase (periplasm, n-C16:1)
   Cardiolipin (tetrahexadec-9-enoyl, n-C16:1) + H2O -> H+ + 1,2-dihexadec-9-enoyl-sn-glycerol 3-phosphate + Phosphatidylglycerol (dihexadec-9-enoyl, n-C16:1)  (periplasm)

86. Phosphatidate phosphatase (periplasmic, n-C16:1)
   H2O + 1,2-dihexadec-9-enoyl-sn-glycerol 3-phosphate -> 1,2-Diacyl-sn-glycerol (dihexadec-9-enoyl, n-C16:1) + Phosphate  (periplasm)

87. Phospholipase A1 (phosphatidate, n-C16:1) (periplasm)
   H2O + 1,2-dihexadec-9-enoyl-sn-glycerol 3-phosphate -> 2-hexadec-9-enoyl-sn-glycerol 3-phosphate + Hexadecenoate (n-C16:1)  (periplasm)

88. Cardiolipin synthase (periplasmic, n-C18:0)
   2 Phosphatidylglycerol (dioctadecanoyl, n-C18:0) <-> Cardiolipin (tetraoctadecanoyl, n-C18:0) + Glycerol  (periplasm)
   Genes: WP_041849233.1

89. Cardiolipin hydrolase (periplasm, n-C18:0)
   Cardiolipin (tetraoctadecanoyl, n-C18:0) + H2O -> H+ + 1,2-dioctadecanoyl-sn-glycerol 3-phosphate + Phosphatidylglycerol (dioctadecanoyl, n-C18:0)  (periplasm)

90. Phosphatidate phosphatase (periplasmic, n-C18:0)
   H2O + 1,2-dioctadecanoyl-sn-glycerol 3-phosphate -> 1,2-Diacyl-sn-glycerol (dioctadecanoyl, n-C18:0) + Phosphate  (periplasm)

91. Cardiolipin synthase (periplasmic, n-C18:1)
   2 Phosphatidylglycerol (dioctadec-11-enoyl, n-C18:1) <-> Cardiolipin (tetraoctadec-11-enoyl, n-C18:1) + Glycerol  (periplasm)
   Genes: WP_041849233.1

92. Cardiolipin hydrolase (periplasm, n-C18:1)
   Cardiolipin (tetraoctadec-11-enoyl, n-C18:1) + H2O -> H+ + 1,2-dioctadec-11-enoyl-sn-glycerol 3-phosphate + Phosphatidylglycerol (dioctadec-11-enoyl, n-C18:1)  (periplasm)

93. Phosphatidate phosphatase (periplasmic, n-C18:1)
   H2O + 1,2-dioctadec-11-enoyl-sn-glycerol 3-phosphate -> 1,2-Diacyl-sn-glycerol (dioctadec-11-enoyl, n-C18:1) + Phosphate  (periplasm)

94. Phospholipase A2 (phosphatidate, n-C18:1) (periplasm)
   H2O + 1,2-dioctadec-11-enoyl-sn-glycerol 3-phosphate -> 1-octadec-11-enoyl-sn-glycerol 3-phosphate + H+ + Octadecenoate (n-C18:1)  (periplasm)

95. Lysophospholipase L1 (2-acylglycerophosphotidate, n-C18:1) (periplasm)
   1-octadec-11-enoyl-sn-glycerol 3-phosphate + H2O -> Glycerol 3-phosphate + H+ + Octadecenoate (n-C18:1)  (periplasm)

96. Phosphatidylglycerol phosphate phosphatase (periplasm, n-C14:0)
   H2O + Phosphatidylglycerophosphate (ditetradecanoyl, n-C14:0) -> Phosphatidylglycerol (ditetradecanoyl, n-C14:0) + Phosphate  (periplasm)

97. Phosphatidylglycerol phosphate phosphatase (periplasm, n-C14:1)
   H2O + Phosphatidylglycerophosphate (ditetradec-7-enoyl, n-C14:1) -> Phosphatidylglycerol (ditetradec-7-enoyl, n-C14:1) + Phosphate  (periplasm)

98. Phosphatidylglycerol phosphate phosphatase (periplasm, n-C16:0), EC 3.1.3.27
   H2O + Phosphatidylglycerophosphate (dihexadecanoyl, n-C16:0) -> Phosphatidylglycerol (dihexadecanoyl, n-C16:0) + Phosphate  (periplasm)

99. Phosphatidylglycerol phosphate phosphatase (periplasm, n-C16:1), EC 3.1.3.27
   H2O + Phosphatidylglycerophosphate (dihexadec-9-enoyl, n-C16:1) -> Phosphatidylglycerol (dihexadec-9-enoyl, n-C16:1) + Phosphate  (periplasm)

100. Phosphatidylglycerol phosphate phosphatase (periplasm, n-C18:0), EC 3.1.3.27
   H2O + Phosphatidylglycerophosphate (dioctadecanoyl, n-C18:0) -> Phosphatidylglycerol (dioctadecanoyl, n-C18:0) + Phosphate  (periplasm)

101. Phosphatidylglycerol phosphate phosphatase (periplasm, n-C18:1), EC 3.1.3.27
   H2O + Phosphatidylglycerophosphate (dioctadec-11-enoyl, n-C18:1) -> Phosphatidylglycerol (dioctadec-11-enoyl, n-C18:1) + Phosphate  (periplasm)

102. Phospholipase A1 (phosphatidylethanolamine, n-C12:0) (periplasm)
   H2O + Phosphatidylethanolamine (didodecanoyl, n-C12:0) -> 2-Acyl-sn-glycero-3-phosphoethanolamine (n-C12:0) + Dodecanoate (n-C12:0) + H+  (periplasm)

103. Phospholipase A2 (phosphatidylethanolamine, n-C14:0) (periplasm)
   H2O + Phosphatidylethanolamine (ditetradecanoyl, n-C14:0) -> 1-Acyl-sn-glycero-3-phosphoethanolamine (n-C14:0) + H+ + Tetradecanoate (n-C14:0)  (periplasm)

104. Lysophospholipase L1 (2-acylglycerophosphoethanolamine, n-C14:0) (periplasm)
   1-Acyl-sn-glycero-3-phosphoethanolamine (n-C14:0) + H2O -> Sn-Glycero-3-phosphoethanolamine + H+ + Tetradecanoate (n-C14:0)  (periplasm)

105. Phospholipase A2 (phosphatidylethanolamine, n-C18:0) (periplasm)
   H2O + Phosphatidylethanolamine (dioctadecanoyl, n-C18:0) -> 1-Acyl-sn-glycero-3-phosphoethanolamine (n-C18:0) + H+ + Octadecanoate (n-C18:0)  (periplasm)

106. Lysophospholipase L1 (2-acylglycerophosphoethanolamine, n-C18:0) (periplasm)
   1-Acyl-sn-glycero-3-phosphoethanolamine (n-C18:0) + H2O -> Sn-Glycero-3-phosphoethanolamine + H+ + Octadecanoate (n-C18:0)  (periplasm)

107. Sulfite reductase
   5 H+ + 3 NADH + Sulfite -> 3 H2O + Hydrogen sulfide + 3 NAD+  (cytosol)

Genes: WP_041849514.1, WP_041849370.1, WP_041849045.1, WP_041849650.1, WP_041849233.1, WP_041849507.1, WP_041848848.1, WP_041849237.1, WP_041849503.1, WP_041849356.1, WP_041849357.1